Chloroalkane and chloroalkene degradation - Streptomyces sp. RPA4-5
KEGG pathway srpa00625
Organism: Streptomyces sp. RPA4-5 (Prokaryotes > Bacteria > Actinomycetota > Streptomyces)
Projected from a reference pathway through KEGG orthologs, so not all of it need apply to this organism.
Only part of this genome's gene assignments is listed here.
Class: Metabolism > Xenobiotics biodegradation and metabolism

[Reactions]
* Formaldehyde => Formate. Formaldehyde + NAD+ + H2O <=> Formate + NADH + H+ (R00604, EC 1.2.1.46). Catalysed by glutathione-independent formaldehyde dehydrogenase: HEP86_04000.
* Chloroacetaldehyde => Chloroacetic acid. Chloroacetaldehyde + NAD+ + H2O <=> Chloroacetic acid + NADH + H+ (R05286, EC 1.2.1.3). Catalysed by aldehyde dehydrogenase (NAD+): HEP86_09675, HEP86_12950, HEP86_23075, HEP86_25575.
* trans-3-Chloro-2-propene-1-ol => trans-3-Chloroallyl aldehyde. trans-3-Chloro-2-propene-1-ol + NAD+ <=> trans-3-Chloroallyl aldehyde + NADH + H+ (R05233, EC 1.1.1.1). Catalysed by S-(hydroxymethyl)glutathione dehydrogenase / alcohol dehydrogenase: HEP86_09670, HEP86_12850; alcohol dehydrogenase, propanol-preferring: HEP86_04645.
* trans-3-Chloroallyl aldehyde => trans-3-Chloroacrylic acid. trans-3-Chloroallyl aldehyde + H2O <=> trans-3-Chloroacrylic acid + 2 H+ (R05237, EC 1.2.1.3). Catalysed by aldehyde dehydrogenase (NAD+): HEP86_09675, HEP86_12950, HEP86_23075, HEP86_25575.
* cis-3-Chloro-2-propene-1-ol => cis-3-Chloroallyl aldehyde. cis-3-Chloro-2-propene-1-ol + NAD+ <=> cis-3-Chloroallyl aldehyde + NADH + H+ (R05234, EC 1.1.1.1). Catalysed by S-(hydroxymethyl)glutathione dehydrogenase / alcohol dehydrogenase: HEP86_09670, HEP86_12850; alcohol dehydrogenase, propanol-preferring: HEP86_04645.
* cis-3-Chloroallyl aldehyde => cis-3-Chloroacrylic acid. cis-3-Chloroallyl aldehyde + H2O <=> cis-3-Chloroacrylic acid + 2 H+ (R05238, EC 1.2.1.3). Catalysed by aldehyde dehydrogenase (NAD+): HEP86_09675, HEP86_12950, HEP86_23075, HEP86_25575.
